Threonine and Lysine Metabolism in an organism or community that the file does not name
Subsystem of AA3 (Toepfer-Lab/C7-maize-syncom), a genome-scale metabolic model of an organism or community that the file does not name. It holds 17 reactions and 20 genes.
The model file names no subsystems; reactions are grouped by the subsystem or pathway that their identifiers have in BiGG, VMH, KEGG or MetaCyc, so a group may be only a fragment of its pathway.

1. Aminopropanol dehydrogenase reversible, EC 1.1.1.75, 2.3.1.37
   Aminoacetone + H+ + NADH ⇌ 1-Aminopropan-2-ol + NAD+  (cytosol)
   Genes: WP_079237243.1

2. Aspartate kinase, EC 2.7.2.4
   L-Aspartate + ATP ⇌ 4-Phospho-L-aspartate + ADP  (cytosol)
   Genes: WP_079236553.1

3. Aspartate-semialdehyde dehydrogenase, EC 1.2.1.11
   L-Aspartate 4-semialdehyde + NADP+ + Phosphate ⇌ 4-Phospho-L-aspartate + H+ + NADPH  (cytosol)
   Genes: WP_079236552.1

4. L-allo-threonine dehydrogenase, EC 1.1.1.381
   L-Allo-threonine + NADP+ ⇌ L-2-Amino-3-oxobutanoate + H+ + NADPH  (cytosol)
   Genes: WP_079236275.1

5. Homoserine dehydrogenase (NADPH), EC 1.1.1.3
   L-Homoserine + NADP+ ⇌ L-Aspartate 4-semialdehyde + H+ + NADPH  (cytosol)
   Genes: WP_079236215.1

6. Dihydrodipicolinate synthase
   L-Aspartate 4-semialdehyde + Pyruvate → 2,3-Dihydrodipicolinate + 2 H2O + H+  (cytosol)
   Genes: WP_079237105.1 or WP_079239244.1

7. Dihydrodipicolinate reductase (NADPH), EC 1.3.1.26
   2,3-Dihydrodipicolinate + H+ + NADPH → NADP+ + 2,3,4,5-Tetrahydrodipicolinate  (cytosol)
   Genes: WP_099051953.1

8. Tetrahydrodipicolinate succinylase, EC 2.3.1.117
   H2O + Succinyl-CoA + 2,3,4,5-Tetrahydrodipicolinate → CoA + N-Succinyl-2-L-amino-6-oxoheptanedioate  (cytosol)
   Genes: WP_079239203.1

9. Succinyldiaminopimelate transaminase, EC 2.6.1.17
   2-Oxoglutarate + N-Succinyl-LL-2,6-diaminoheptanedioate ⇌ L-Glutamate + N-Succinyl-2-L-amino-6-oxoheptanedioate  (cytosol)
   Genes: WP_079237154.1 or WP_079238431.1 or WP_079239213.1

10. Homoserine kinase, EC 2.7.1.39
   ATP + L-Homoserine → ADP + H+ + O-Phospho-L-homoserine  (cytosol)
   Genes: WP_079236213.1

11. Threonine synthase, EC 4.2.3.1
   H2O + O-Phospho-L-homoserine → Phosphate + L-Threonine  (cytosol)
   Genes: WP_079236214.1

12. Threonine aldolase, EC 4.1.2.48, 4.1.2.5
   L-Threonine → Acetaldehyde + Glycine  (cytosol)
   Genes: WP_079236359.1

13. Phospho-L-threonine phosphatase (periplasmic), EC 3.1.3
   H2O + L-Threonine O-3-phosphate → Phosphate + L-Threonine  (periplasm)
   Genes: WP_079236004.1

14. Succinyl-diaminopimelate desuccinylase, EC 3.5.1.18
   H2O + N-Succinyl-LL-2,6-diaminoheptanedioate → LL-2,6-Diaminoheptanedioate + Succinate  (cytosol)
   Genes: WP_079236076.1 or WP_079238433.1

15. Diaminopimelate epimerase, EC 5.1.1.7
   LL-2,6-Diaminoheptanedioate ⇌ Meso-2,6-Diaminoheptanedioate  (cytosol)
   Genes: WP_079238648.1

16. Diaminopimelate decarboxylase, EC 4.1.1.20
   Meso-2,6-Diaminoheptanedioate + H+ → CO2 + L-Lysine  (cytosol)
   Genes: WP_079236216.1

17. L-allo-Threonine Aldolase
   L-Allo-threonine → Acetaldehyde + Glycine  (cytosol)
   Genes: WP_079236359.1